Alanine and aspartate metabolism in Acinetobacter baumannii ABNIH18
Subsystem of AGORA2 Acinetobacter baumannii ABNIH18, a genome-scale metabolic model of Acinetobacter baumannii ABNIH18, version 2.01. It holds 10 reactions and 18 genes.

- L-alanine ⇌ D-alanine in the cytosol. Alanine Racemase (EC 5.1.1.1), encoded by 1094482.3.2523.peg or 1094482.3.2814.peg. Rhea 20252; KEGG R00401; MetaNetX MNXR95693.
- 2 D-alanine + ATP → ADP + D-Alanyl-D-alanine + H+ + phosphate in the cytosol. D-alanine--D-alanine ligase (EC 6.3.2.4), no gene assigned. MetaNetX MNXR614.
- D-alanine + FAD + H2O → FADH2 + Ammonium + Pyruvate in the cytosol. D-Amino acid dehydrogenase (EC 1.4.99.1), encoded by ABNIH18_RS29280 or ABNIH18_RS34295. MetaNetX MNXR82105.
- 2-methyl-3-oxopropanoate + L-alanine ⇌ (S)-3-aminoisobutyric acid + Pyruvate in the cytosol. ala-L[c]:3-oxopropanoate aminotransferase (EC 2.6.1.18), encoded by ABNIH18_RS21275. MetaNetX MNXR6030.
- N(omega)-(L-Arginino)succinate ⇌ L-arginine + Fumarate in the cytosol. Argininosuccinate Lyase (EC 4.3.2.1), encoded by 1094482.3.1518_26.peg or 1094482.3.754_25.peg. Rhea 24023; KEGG R01086; MetaNetX MNXR95948.
- L-aspartate + ATP + L-citrulline → AMP + N(omega)-(L-Arginino)succinate + H+ + Diphosphate in the cytosol. Argininosuccinate Synthase (EC 6.3.4.5), encoded by 1094482.3.1937_23.peg. Rhea 10935; KEGG R01954; MetaNetX MNXR95949.
- L-aspartate + ATP + L-glutamine + H2O → AMP + L-asparagine + L-glutamate + H+ + Diphosphate in the cytosol. Asparagine Synthase (Glutamine-Hydrolysing) (EC 6.3.5.4), no gene assigned. Rhea 12231; KEGG R00578; MetaNetX MNXR96059.
- L-asparagine + H2O → L-aspartate + Ammonium in the cytosol. L-Asparagine Amidohydrolase / Cyanoamino Acid Metabolism / Nitrogen Metabolism Ec:3.5.1.1 Ec:3.5.1.38, encoded by 1094482.3.1659_16.peg or 1094482.3.2776_15.peg. MetaNetX MNXR81754.
- L-aspartate → Fumarate + Ammonium in the cytosol. L-aspartase (EC 4.3.1.1), encoded by ABNIH18_RS30955. Rhea 16604; KEGG R00490; MetaNetX MNXR96099.
- 2-Oxoglutarate + L-aspartate ⇌ L-glutamate + Oxaloacetate in the cytosol. Aspartate Transaminase (EC 2.6.1.1), encoded by 1094482.3.1559.peg or 1094482.3.1722.peg or 1094482.3.1764.peg or 1094482.3.1862.peg or 1094482.3.1877.peg or 1094482.3.2004.peg or 1094482.3.47.peg. Rhea 21827; KEGG R00355; MetaNetX MNXR96079.